Taurine and hypotaurine metabolism - Rhodopseudomonas palustris BisB5
KEGG pathway rpd00430
Organism: Rhodopseudomonas palustris BisB5 (Prokaryotes > Bacteria > Alphaproteobacteria > Rhodopseudomonas)
The steps and any description are KEGG's general ones. This genome's genes are matched to them by orthology.
Class: Metabolism > Metabolism of other amino acids

Phosphate acetyltransferase-acetate kinase pathway, acetyl-CoA => acetate (module M00579, complete in this genome):
1) Acetyl-CoA <=> Acetyl phosphate. Acetyl-CoA + Orthophosphate <=> CoA + Acetyl phosphate (R00230, EC 2.3.1.8). Catalysed by phosphate acetyltransferase: RPD_1127.
2) Acetyl phosphate <=> Acetate. ATP + Acetate <=> ADP + Acetyl phosphate (R00315, EC 2.7.2.1). Catalysed by acetate kinase: RPD_1128.

Further reactions:
* Taurine => 5-L-Glutamyl-taurine. (5-L-Glutamyl)-peptide + Taurine <=> Peptide + 5-L-Glutamyl-taurine (R01687, EC 2.3.2.2). Catalysed by gamma-glutamyltranspeptidase / glutathione hydrolase: RPD_0722, RPD_0763, RPD_2474, RPD_4079.

Modules complete in this genome:
* Phosphate acetyltransferase-acetate kinase pathway, acetyl-CoA => acetate (M00579)
